Pathway: 2-Oxocarboxylic acid metabolism - Chryseobacterium glaciei
KEGG pathway chh01210
Organism: Chryseobacterium glaciei (Prokaryotes > Bacteria > Bacteroidota > Chryseobacterium)
Genes are placed on KEGG's reference pathway by orthology. The organism may not use every step.
Class: Pathway map

2-Oxocarboxylic acids, also called 2-oxo acids and alpha-keto acids, are the most elementary set of metabolites that includes pyruvate (2-oxopropanoate), 2-oxobutanoate, oxaloacetate (2-oxosuccinate) and 2-oxoglutarate. This diagram illustrates the architecture of chain extension and modification reaction modules for 2-oxocarboxylic acids. The chain extension module RM001 is a tricarboxylic pathway where acetyl-CoA derived carbon is used to extend the chain length by one. The chain modification modules RM002 (including RM032) and RM033, together with a reductive amination step (RC00006 or RC00036), generate basic and branched-chain amino acids, respectively. The modification module RM030 is used in the biosynthesis of glucosinolates, a class of plant secondary metabolites, for conversion to oxime followed by addition of thio-glucose moiety. Furthermore, the chain extension from 2-oxoadipate to 2-oxosuberate is followed by coenzyme B biosynthesis in methonogenic archaea.

Citrate cycle, first carbon oxidation, oxaloacetate => 2-oxoglutarate (module M00010, complete in this genome):
1. Oxaloacetate + Acetyl-CoA => Citrate. Citrate + CoA <=> Acetyl-CoA + H2O + Oxaloacetate (R00351, EC 2.3.3.1). Catalysed by citrate synthase: gltA (A0O34_06645).
2. Citrate => Isocitrate. Citrate <=> cis-Aconitate + H2O (R01325, EC 4.2.1.3). Catalysed by aconitate hydratase: A0O34_10655; aconitate hydratase 2 / 2-methylisocitrate dehydratase: A0O34_10660. Then: Isocitrate <=> cis-Aconitate + H2O (R01900, EC 4.2.1.3). Catalysed by aconitate hydratase: A0O34_10655; aconitate hydratase 2 / 2-methylisocitrate dehydratase: A0O34_10660. Alternatively: Citrate <=> Isocitrate (R01324, EC 4.2.1.3). Catalysed by aconitate hydratase: A0O34_10655; aconitate hydratase 2 / 2-methylisocitrate dehydratase: A0O34_10660.
3. Isocitrate => 2-Oxoglutarate. Isocitrate + NADP+ <=> Oxalosuccinate + NADPH + H+ (R01899, EC 1.1.1.42). Catalysed by isocitrate dehydrogenase: A0O34_17280. Then: Oxalosuccinate <=> 2-Oxoglutarate + CO2 (R00268, EC 1.1.1.42). Catalysed by isocitrate dehydrogenase: A0O34_17280. Alternatively: Isocitrate + NADP+ <=> 2-Oxoglutarate + CO2 + NADPH + H+ (R00267, EC 1.1.1.42). Catalysed by isocitrate dehydrogenase: A0O34_17280.

Ornithine biosynthesis, glutamate => ornithine (module M00028, partly present):
1. L-Glutamate => N-Acetyl-L-glutamate. Reaction R00259. No gene is listed for this step.
2. N-Acetyl-L-glutamate => N-Acetyl-L-glutamate 5-phosphate. ATP + N-Acetyl-L-glutamate <=> ADP + N-Acetyl-L-glutamate 5-phosphate (R02649, EC 2.7.2.8). Catalysed by acetylglutamate kinase: A0O34_00840.
3. N-Acetyl-L-glutamate 5-phosphate => N-Acetyl-L-glutamate 5-semialdehyde. N-Acetyl-L-glutamate 5-semialdehyde + Orthophosphate + NADP+ <=> N-Acetyl-L-glutamate 5-phosphate + NADPH + H+ (R03443, EC 1.2.1.38). Catalysed by N-acetyl-gamma-glutamyl-phosphate reductase: A0O34_00855.
4. N-Acetyl-L-glutamate 5-semialdehyde => N-Acetylornithine. N-Acetylornithine + 2-Oxoglutarate <=> N-Acetyl-L-glutamate 5-semialdehyde + L-Glutamate (R02283, EC 2.6.1.11). Catalysed by acetylornithine/N-succinyldiaminopimelate aminotransferase: A0O34_00850, A0O34_13560.
5. N-Acetylornithine => L-Ornithine. N-Acetylornithine + H2O <=> Acetate + L-Ornithine (R00669, EC 3.5.1.16). Catalysed by acetylornithine deacetylase: A0O34_00835.

Further reactions:
  3-Methyl-2-oxobutanoic acid <=> L-Valine. L-Valine + 2-Oxoglutarate <=> 3-Methyl-2-oxobutanoic acid + L-Glutamate (R01214, EC 2.6.1.42). Catalysed by branched-chain amino acid aminotransferase: A0O34_20635.
  (S)-3-Methyl-2-oxopentanoic acid <=> L-Isoleucine. L-Isoleucine + 2-Oxoglutarate <=> (S)-3-Methyl-2-oxopentanoic acid + L-Glutamate (R02199, EC 2.6.1.42). Catalysed by branched-chain amino acid aminotransferase: A0O34_20635.
  L-Aspartate => 4-Phospho-L-aspartate. ATP + L-Aspartate <=> ADP + 4-Phospho-L-aspartate (R00480, EC 2.7.2.4). Catalysed by aspartate kinase: A0O34_15230.
  4-Phospho-L-aspartate => L-Aspartate 4-semialdehyde. L-Aspartate 4-semialdehyde + Orthophosphate + NADP+ <=> 4-Phospho-L-aspartate + NADPH + H+ (R02291, EC 1.2.1.11). Catalysed by aspartate-semialdehyde dehydrogenase: A0O34_07980.
  Links 2-Oxoglutarate + L-Phenylalanine and L-Glutamate + Phenylpyruvate. L-Phenylalanine + 2-Oxoglutarate <=> Phenylpyruvate + L-Glutamate (R00694, EC 2.6.1.1). Catalysed by aspartate aminotransferase: A0O34_13175, A0O34_18895, A0O34_20500.
  Links 2-Oxoglutarate + L-Tyrosine and L-Glutamate + 3-(4-Hydroxyphenyl)pyruvate. L-Tyrosine + 2-Oxoglutarate <=> 3-(4-Hydroxyphenyl)pyruvate + L-Glutamate (R00734, EC 2.6.1.1). Catalysed by aspartate aminotransferase: A0O34_13175, A0O34_18895, A0O34_20500.
  2-Oxoglutarate => Succinyl-CoA. 2-Oxoglutarate + CoA + NAD+ <=> Succinyl-CoA + CO2 + NADH + H+ (R08549, EC 1.2.1.105). Catalysed by 2-oxoglutarate dehydrogenase E1 component: A0O34_18470; dihydrolipoyl dehydrogenase: A0O34_00680, A0O34_16430, A0O34_18200; 2-oxoglutarate dehydrogenase E2 component (dihydrolipoamide succinyltransferase): A0O34_18475, A0O34_18555.
  2-Oxoadipate => Glutaryl-CoA. 2-Oxoadipate + CoA + NAD+ <=> Glutaryl-CoA + CO2 + NADH + H+ (R01933, EC 1.2.1.-). Catalysed by dihydrolipoyl dehydrogenase: A0O34_00680, A0O34_16430, A0O34_18200; 2-oxoglutarate dehydrogenase E2 component (dihydrolipoamide succinyltransferase): A0O34_18475, A0O34_18555.
  Pyruvate => Acetyl-CoA. Pyruvate + CoA + NAD+ <=> Acetyl-CoA + CO2 + NADH + H+ (R00209, EC 1.2.1.104). Catalysed by pyruvate dehydrogenase E1 component subunit alpha: A0O34_20150; pyruvate dehydrogenase E1 component subunit beta: A0O34_13525; dihydrolipoyl dehydrogenase: A0O34_00680, A0O34_16430, A0O34_18200; pyruvate dehydrogenase E2 component (dihydrolipoyllysine-residue acetyltransferase): A0O34_20145.
  3-Methyl-2-oxobutanoic acid => 2-Methylpropanoyl-CoA. 3-Methyl-2-oxobutanoic acid + CoA + NAD+ <=> 2-Methylpropanoyl-CoA + CO2 + NADH + H+ (R01210, EC 1.2.1.25). Catalysed by dihydrolipoyl dehydrogenase: A0O34_00680, A0O34_16430, A0O34_18200; 2-oxoisovalerate dehydrogenase E1 component: A0O34_02295.
  2-Oxobutanoate <=> (S)-2-Aminobutanoate. (S)-2-Aminobutanoate + 2-Oxoglutarate <=> 2-Oxobutanoate + L-Glutamate (R10991, EC 2.6.1.42). Catalysed by branched-chain amino acid aminotransferase: A0O34_20635.
  (S)-3-Methyl-2-oxopentanoic acid => (S)-2-Methylbutanoyl-CoA. (S)-3-Methyl-2-oxopentanoic acid + CoA + NAD+ <=> (S)-2-Methylbutanoyl-CoA + CO2 + NADH + H+ (R03171, EC 1.2.1.25). Catalysed by dihydrolipoyl dehydrogenase: A0O34_00680, A0O34_16430, A0O34_18200; 2-oxoisovalerate dehydrogenase E1 component: A0O34_02295.
  Oxaloacetate <=> L-Aspartate. L-Aspartate + 2-Oxoglutarate <=> Oxaloacetate + L-Glutamate (R00355, EC 2.6.1.1). Catalysed by aspartate aminotransferase: A0O34_13175, A0O34_18895, A0O34_20500.
  4-Methyl-2-oxopentanoate <=> L-Leucine. L-Leucine + 2-Oxoglutarate <=> 4-Methyl-2-oxopentanoate + L-Glutamate (R01090, EC 2.6.1.42). Catalysed by branched-chain amino acid aminotransferase: A0O34_20635.
  4-Methyl-2-oxopentanoate => 3-Methylbutanoyl-CoA. 4-Methyl-2-oxopentanoate + CoA + NAD+ <=> 3-Methylbutanoyl-CoA + CO2 + NADH + H+ (R01651, EC 1.2.1.25). Catalysed by dihydrolipoyl dehydrogenase: A0O34_00680, A0O34_16430, A0O34_18200; 2-oxoisovalerate dehydrogenase E1 component: A0O34_02295.
  Links 2-Oxo-5-methylthiopentanoic acid and Homomethionine. 2-Oxo-5-methylthiopentanoic acid + L-Amino acid <=> Homomethionine + 2-Oxo acid (R08622, EC 2.6.1.-). Catalysed by branched-chain amino acid aminotransferase: A0O34_20635.
  Links 2-Oxo-6-methylthiohexanoic acid and Dihomomethionine. 2-Oxo-6-methylthiohexanoic acid + L-Amino acid <=> Dihomomethionine + 2-Oxo acid (R08626, EC 2.6.1.-). Catalysed by branched-chain amino acid aminotransferase: A0O34_20635.

Modules complete in this genome:
  Citrate cycle, first carbon oxidation, oxaloacetate => 2-oxoglutarate (M00010)
  Citrate cycle, second carbon oxidation, 2-oxoglutarate => oxaloacetate (M00011)
  Pyruvate oxidation, pyruvate => acetyl-CoA (M00307)

Related pathways:
  Citrate cycle (TCA cycle); Arginine biosynthesis; Alanine, aspartate and glutamate metabolism; Glycine, serine and threonine metabolism; Cysteine and methionine metabolism; Valine, leucine and isoleucine biosynthesis; Lysine biosynthesis; Lysine degradation; Pyruvate metabolism; Propanoate metabolism; Methane metabolism
